One subsystem of Prevotella_SEED_model (itsamit/BovineGut), a genome-scale metabolic model of an organism or community that the file does not name: 6 reactions and 5 genes.
The model file names no subsystems; reactions are grouped by the subsystem or pathway that their identifiers have in BiGG, VMH, KEGG or MetaCyc, so a group may be only a fragment of its pathway.

1. ethanolamine ammonia lyase acetaldehyde forming, EC 4.3.1.7
   Aminoethanol => NH3 + Acetaldehyde  (cytosol_0)
   Genes: fig|6666666.670881.peg.53

2. sn-Glycerol-3-phosphate:NADP+ 2-oxidoreductase, EC 1.1.1.94
   NADP + Glycerol-3-phosphate <=> NADPH + H+ + Glycerone-phosphate  (cytosol_0)
   Genes: fig|6666666.670881.peg.1782 or fig|6666666.670881.peg.1782

3. sn-Glycerol-3-phosphate:NAD+ 2-oxidoreductase, EC 1.1.1.8, 1.1.1.94
   NAD + Glycerol-3-phosphate <=> NADH + H+ + Glycerone-phosphate  (cytosol_0)
   Genes: fig|6666666.670881.peg.1782 or fig|6666666.670881.peg.1782

4. Acyl-CoA:glycerone-phosphate O-acyltransferase, EC 2.3.1.42
   Glycerone-phosphate + Acyl-CoA <=> CoA + Acylglycerone phosphate  (cytosol_0)
   Genes: fig|6666666.670881.peg.624

5. CTP:ethanolamine-phosphate cytidylyltransferase, EC 2.7.7.14
   CTP + Phosphoethanolamine <=> PPi + CDPethanolamine  (cytosol_0)
   Genes: fig|6666666.670881.peg.2664

6. CTP:sn-glycerol-3-phosphate cytidylyltransferase, EC 2.7.7.39
   CTP + Glycerol-3-phosphate <=> PPi + CDPglycerol  (cytosol_0)
   Genes: fig|6666666.670881.peg.1862

Genes: fig|6666666.670881.peg.53, fig|6666666.670881.peg.1782, fig|6666666.670881.peg.2664, fig|6666666.670881.peg.624, fig|6666666.670881.peg.1862

Subsystem: Glycerophospholipid metabolism